Model Exported from COBRA Toolbox (emilpaulitz/PCM): Lightreactions (part 17 of 21)
Organism: an organism or community that the file does not name
796 reactions and 101 genes.

671. photosystem II (PSII_h_EXP_265), EC 1.10.3.9
   2 H2O, water [chloroplast] + 4 H+, proton [chloroplast] + 4 Photon [chloroplast] + 2 Plastoquinone-9 [chloroplast] + 0.00851752 prot_G00051 [chloroplast] + 0.00847227 prot_G00218 [chloroplast] + 0.0043989 prot_G00343 [chloroplast] + 0.00585607 prot_G00358 [chloroplast] + 0.00354605 prot_G00440 [chloroplast] + 0.00411388 prot_G00501 [chloroplast] + 0.00334461 prot_G00683 [chloroplast] + 0.0105954 prot_G00802 [chloroplast] + 0.00747528 prot_G01167 [chloroplast] + 0.0033811 prot_G01577 [chloroplast] + 0.0170967 prot_G01602 [chloroplast] + 0.0118793 prot_G01611 [chloroplast] + 0.0254748 prot_G01667 [chloroplast] + 0.0144323 prot_P56761 [chloroplast] + 0.00342562 prot_P56779 [chloroplast] + 0.00150243 prot_P56781 [chloroplast] + 0.0025454 prot_P56782 [chloroplast] + 0.00239724 prot_P56790 [chloroplast] + 0.00163125 prot_P60129 [chloroplast] + 0.00139477 prot_P61839 [chloroplast] + 0.00161446 prot_P62095 [chloroplast] + 0.00152104 prot_P62100 [chloroplast] + 0.00138054 prot_P62109 [chloroplast] + 0.00172321 prot_P62113 [chloroplast] → O2, oxygen [chloroplast] + 4 H+, proton [thylakoidLumen] + 2 Plastoquinol-9 [chloroplast]
   Genes: ATws_4_CG10030 and ATws_4_CG10290 and ATws_4_CG10720 and ATws_4_CG10820 and AtCg00070 and AtCg00080 and AtCg00220 and AtCg00270 and AtCg00300 and AtCg00550 and AtCg00560 and AtCg00570 and AtCg00580 and AtCg00690 and AtCg00700 and ATws_4_1G15590 and ATws_4_1G43070 and ATws_4_1G60760 and ATws_4_1G71530 and ATws_4_2G14110 and ATws_4_2G29430 and ATws_4_3G30190 and ATws_4_3G46140 and ATws_4_4G15270

672. photosystem II (PSII_h_EXP_266), EC 1.10.3.9
   2 H2O, water [chloroplast] + 4 H+, proton [chloroplast] + 4 Photon [chloroplast] + 2 Plastoquinone-9 [chloroplast] + 0.00851752 prot_G00051 [chloroplast] + 0.00847227 prot_G00218 [chloroplast] + 0.0043989 prot_G00343 [chloroplast] + 0.00585607 prot_G00358 [chloroplast] + 0.00354605 prot_G00440 [chloroplast] + 0.00411388 prot_G00501 [chloroplast] + 0.00334461 prot_G00683 [chloroplast] + 0.0105954 prot_G00802 [chloroplast] + 0.00747528 prot_G01167 [chloroplast] + 0.0170967 prot_G01574 [chloroplast] + 0.0118793 prot_G01611 [chloroplast] + 0.0033811 prot_G01625 [chloroplast] + 0.0254748 prot_G01667 [chloroplast] + 0.0144323 prot_P56761 [chloroplast] + 0.00342562 prot_P56779 [chloroplast] + 0.00150243 prot_P56781 [chloroplast] + 0.0025454 prot_P56782 [chloroplast] + 0.00239724 prot_P56790 [chloroplast] + 0.00163125 prot_P60129 [chloroplast] + 0.00139477 prot_P61839 [chloroplast] + 0.00161446 prot_P62095 [chloroplast] + 0.00152104 prot_P62100 [chloroplast] + 0.00138054 prot_P62109 [chloroplast] + 0.00172321 prot_P62113 [chloroplast] → O2, oxygen [chloroplast] + 4 H+, proton [thylakoidLumen] + 2 Plastoquinol-9 [chloroplast]
   Genes: ATws_4_CG10030 and ATws_4_CG10290 and ATws_4_CG10710 and ATws_4_CG10830 and AtCg00070 and AtCg00080 and AtCg00220 and AtCg00270 and AtCg00300 and AtCg00550 and AtCg00560 and AtCg00570 and AtCg00580 and AtCg00690 and AtCg00700 and ATws_4_1G15590 and ATws_4_1G43070 and ATws_4_1G60760 and ATws_4_1G71530 and ATws_4_2G14110 and ATws_4_2G29430 and ATws_4_3G30190 and ATws_4_3G46140 and ATws_4_4G15270

673. photosystem II (PSII_h_EXP_267), EC 1.10.3.9
   2 H2O, water [chloroplast] + 4 H+, proton [chloroplast] + 4 Photon [chloroplast] + 2 Plastoquinone-9 [chloroplast] + 0.00851752 prot_G00051 [chloroplast] + 0.00847227 prot_G00218 [chloroplast] + 0.0043989 prot_G00343 [chloroplast] + 0.00585607 prot_G00358 [chloroplast] + 0.00354605 prot_G00440 [chloroplast] + 0.00411388 prot_G00501 [chloroplast] + 0.00334461 prot_G00683 [chloroplast] + 0.0105954 prot_G00802 [chloroplast] + 0.00747528 prot_G01167 [chloroplast] + 0.0254748 prot_G01565 [chloroplast] + 0.0170967 prot_G01574 [chloroplast] + 0.0118793 prot_G01575 [chloroplast] + 0.0033811 prot_G01577 [chloroplast] + 0.0144323 prot_P56761 [chloroplast] + 0.00342562 prot_P56779 [chloroplast] + 0.00150243 prot_P56781 [chloroplast] + 0.0025454 prot_P56782 [chloroplast] + 0.00239724 prot_P56790 [chloroplast] + 0.00163125 prot_P60129 [chloroplast] + 0.00139477 prot_P61839 [chloroplast] + 0.00161446 prot_P62095 [chloroplast] + 0.00152104 prot_P62100 [chloroplast] + 0.00138054 prot_P62109 [chloroplast] + 0.00172321 prot_P62113 [chloroplast] → O2, oxygen [chloroplast] + 4 H+, proton [thylakoidLumen] + 2 Plastoquinol-9 [chloroplast]
   Genes: ATws_4_CG10180 and ATws_4_CG10240 and ATws_4_CG10710 and ATws_4_CG10720 and AtCg00070 and AtCg00080 and AtCg00220 and AtCg00270 and AtCg00300 and AtCg00550 and AtCg00560 and AtCg00570 and AtCg00580 and AtCg00690 and AtCg00700 and ATws_4_1G15590 and ATws_4_1G43070 and ATws_4_1G60760 and ATws_4_1G71530 and ATws_4_2G14110 and ATws_4_2G29430 and ATws_4_3G30190 and ATws_4_3G46140 and ATws_4_4G15270

674. photosystem II (PSII_h_EXP_268), EC 1.10.3.9
   2 H2O, water [chloroplast] + 4 H+, proton [chloroplast] + 4 Photon [chloroplast] + 2 Plastoquinone-9 [chloroplast] + 0.00851752 prot_G00051 [chloroplast] + 0.00847227 prot_G00218 [chloroplast] + 0.0043989 prot_G00343 [chloroplast] + 0.00585607 prot_G00358 [chloroplast] + 0.00354605 prot_G00440 [chloroplast] + 0.00411388 prot_G00501 [chloroplast] + 0.00334461 prot_G00683 [chloroplast] + 0.0105954 prot_G00802 [chloroplast] + 0.00747528 prot_G01167 [chloroplast] + 0.0170967 prot_G01588 [chloroplast] + 0.0118793 prot_G01611 [chloroplast] + 0.0033811 prot_G01625 [chloroplast] + 0.0254748 prot_G01672 [chloroplast] + 0.0144323 prot_P56761 [chloroplast] + 0.00342562 prot_P56779 [chloroplast] + 0.00150243 prot_P56781 [chloroplast] + 0.0025454 prot_P56782 [chloroplast] + 0.00239724 prot_P56790 [chloroplast] + 0.00163125 prot_P60129 [chloroplast] + 0.00139477 prot_P61839 [chloroplast] + 0.00161446 prot_P62095 [chloroplast] + 0.00152104 prot_P62100 [chloroplast] + 0.00138054 prot_P62109 [chloroplast] + 0.00172321 prot_P62113 [chloroplast] → O2, oxygen [chloroplast] + 4 H+, proton [thylakoidLumen] + 2 Plastoquinol-9 [chloroplast]
   Genes: ATws_4_CG10030 and ATws_4_CG10400 and ATws_4_CG10590 and ATws_4_CG10830 and AtCg00070 and AtCg00080 and AtCg00220 and AtCg00270 and AtCg00300 and AtCg00550 and AtCg00560 and AtCg00570 and AtCg00580 and AtCg00690 and AtCg00700 and ATws_4_1G15590 and ATws_4_1G43070 and ATws_4_1G60760 and ATws_4_1G71530 and ATws_4_2G14110 and ATws_4_2G29430 and ATws_4_3G30190 and ATws_4_3G46140 and ATws_4_4G15270

675. photosystem II (PSII_h_EXP_269), EC 1.10.3.9
   2 H2O, water [chloroplast] + 4 H+, proton [chloroplast] + 4 Photon [chloroplast] + 2 Plastoquinone-9 [chloroplast] + 0.00851752 prot_G00051 [chloroplast] + 0.00847227 prot_G00218 [chloroplast] + 0.0043989 prot_G00343 [chloroplast] + 0.00585607 prot_G00358 [chloroplast] + 0.00354605 prot_G00440 [chloroplast] + 0.00411388 prot_G00501 [chloroplast] + 0.00334461 prot_G00683 [chloroplast] + 0.0105954 prot_G00802 [chloroplast] + 0.00747528 prot_G01167 [chloroplast] + 0.0254748 prot_G01565 [chloroplast] + 0.0118793 prot_G01575 [chloroplast] + 0.0170967 prot_G01588 [chloroplast] + 0.0033811 prot_G01625 [chloroplast] + 0.0144323 prot_P56761 [chloroplast] + 0.00342562 prot_P56779 [chloroplast] + 0.00150243 prot_P56781 [chloroplast] + 0.0025454 prot_P56782 [chloroplast] + 0.00239724 prot_P56790 [chloroplast] + 0.00163125 prot_P60129 [chloroplast] + 0.00139477 prot_P61839 [chloroplast] + 0.00161446 prot_P62095 [chloroplast] + 0.00152104 prot_P62100 [chloroplast] + 0.00138054 prot_P62109 [chloroplast] + 0.00172321 prot_P62113 [chloroplast] → O2, oxygen [chloroplast] + 4 H+, proton [thylakoidLumen] + 2 Plastoquinol-9 [chloroplast]
   Genes: ATws_4_CG10180 and ATws_4_CG10240 and ATws_4_CG10590 and ATws_4_CG10830 and AtCg00070 and AtCg00080 and AtCg00220 and AtCg00270 and AtCg00300 and AtCg00550 and AtCg00560 and AtCg00570 and AtCg00580 and AtCg00690 and AtCg00700 and ATws_4_1G15590 and ATws_4_1G43070 and ATws_4_1G60760 and ATws_4_1G71530 and ATws_4_2G14110 and ATws_4_2G29430 and ATws_4_3G30190 and ATws_4_3G46140 and ATws_4_4G15270

676. photosystem II (PSII_h_EXP_27), EC 1.10.3.9
   2 H2O, water [chloroplast] + 4 H+, proton [chloroplast] + 4 Photon [chloroplast] + 2 Plastoquinone-9 [chloroplast] + 0.00851752 prot_G00051 [chloroplast] + 0.00847227 prot_G00218 [chloroplast] + 0.0043989 prot_G00343 [chloroplast] + 0.00585607 prot_G00358 [chloroplast] + 0.00354605 prot_G00440 [chloroplast] + 0.00411388 prot_G00501 [chloroplast] + 0.00334461 prot_G00683 [chloroplast] + 0.00721216 prot_G00953 [chloroplast] + 0.0106338 prot_G01359 [chloroplast] + 0.0118793 prot_G01554 [chloroplast] + 0.0170967 prot_G01602 [chloroplast] + 0.0033811 prot_G01625 [chloroplast] + 0.0254748 prot_G01667 [chloroplast] + 0.0144323 prot_P56761 [chloroplast] + 0.00342562 prot_P56779 [chloroplast] + 0.00150243 prot_P56781 [chloroplast] + 0.0025454 prot_P56782 [chloroplast] + 0.00239724 prot_P56790 [chloroplast] + 0.00163125 prot_P60129 [chloroplast] + 0.00139477 prot_P61839 [chloroplast] + 0.00161446 prot_P62095 [chloroplast] + 0.00152104 prot_P62100 [chloroplast] + 0.00138054 prot_P62109 [chloroplast] + 0.00172321 prot_P62113 [chloroplast] → O2, oxygen [chloroplast] + 4 H+, proton [thylakoidLumen] + 2 Plastoquinol-9 [chloroplast]
   Genes: ATws_4_CG10110 and ATws_4_CG10290 and ATws_4_CG10820 and ATws_4_CG10830 and AtCg00070 and AtCg00080 and AtCg00220 and AtCg00270 and AtCg00300 and AtCg00550 and AtCg00560 and AtCg00570 and AtCg00580 and AtCg00690 and AtCg00700 and ATws_4_1G15590 and ATws_4_1G43070 and ATws_4_1G60760 and ATws_4_1G71530 and ATws_4_2G14110 and ATws_4_2G29430 and ATws_4_3G30190 and ATws_4_4G28450 and ATws_4_5G64980

677. photosystem II (PSII_h_EXP_270), EC 1.10.3.9
   2 H2O, water [chloroplast] + 4 H+, proton [chloroplast] + 4 Photon [chloroplast] + 2 Plastoquinone-9 [chloroplast] + 0.00851752 prot_G00051 [chloroplast] + 0.00847227 prot_G00218 [chloroplast] + 0.0043989 prot_G00343 [chloroplast] + 0.00585607 prot_G00358 [chloroplast] + 0.00354605 prot_G00440 [chloroplast] + 0.00411388 prot_G00501 [chloroplast] + 0.00334461 prot_G00683 [chloroplast] + 0.0105954 prot_G00802 [chloroplast] + 0.00747528 prot_G01167 [chloroplast] + 0.0118793 prot_G01554 [chloroplast] + 0.0170967 prot_G01574 [chloroplast] + 0.0033811 prot_G01577 [chloroplast] + 0.0254748 prot_G01667 [chloroplast] + 0.0144323 prot_P56761 [chloroplast] + 0.00342562 prot_P56779 [chloroplast] + 0.00150243 prot_P56781 [chloroplast] + 0.0025454 prot_P56782 [chloroplast] + 0.00239724 prot_P56790 [chloroplast] + 0.00163125 prot_P60129 [chloroplast] + 0.00139477 prot_P61839 [chloroplast] + 0.00161446 prot_P62095 [chloroplast] + 0.00152104 prot_P62100 [chloroplast] + 0.00138054 prot_P62109 [chloroplast] + 0.00172321 prot_P62113 [chloroplast] → O2, oxygen [chloroplast] + 4 H+, proton [thylakoidLumen] + 2 Plastoquinol-9 [chloroplast]
   Genes: ATws_4_CG10110 and ATws_4_CG10290 and ATws_4_CG10710 and ATws_4_CG10720 and AtCg00070 and AtCg00080 and AtCg00220 and AtCg00270 and AtCg00300 and AtCg00550 and AtCg00560 and AtCg00570 and AtCg00580 and AtCg00690 and AtCg00700 and ATws_4_1G15590 and ATws_4_1G43070 and ATws_4_1G60760 and ATws_4_1G71530 and ATws_4_2G14110 and ATws_4_2G29430 and ATws_4_3G30190 and ATws_4_3G46140 and ATws_4_4G15270

678. photosystem II (PSII_h_EXP_271), EC 1.10.3.9
   2 H2O, water [chloroplast] + 4 H+, proton [chloroplast] + 4 Photon [chloroplast] + 2 Plastoquinone-9 [chloroplast] + 0.00851752 prot_G00051 [chloroplast] + 0.00847227 prot_G00218 [chloroplast] + 0.0043989 prot_G00343 [chloroplast] + 0.00585607 prot_G00358 [chloroplast] + 0.00354605 prot_G00440 [chloroplast] + 0.00411388 prot_G00501 [chloroplast] + 0.00334461 prot_G00683 [chloroplast] + 0.0105954 prot_G00802 [chloroplast] + 0.00747528 prot_G01167 [chloroplast] + 0.0118793 prot_G01554 [chloroplast] + 0.0033811 prot_G01577 [chloroplast] + 0.0170967 prot_G01588 [chloroplast] + 0.0254748 prot_G01672 [chloroplast] + 0.0144323 prot_P56761 [chloroplast] + 0.00342562 prot_P56779 [chloroplast] + 0.00150243 prot_P56781 [chloroplast] + 0.0025454 prot_P56782 [chloroplast] + 0.00239724 prot_P56790 [chloroplast] + 0.00163125 prot_P60129 [chloroplast] + 0.00139477 prot_P61839 [chloroplast] + 0.00161446 prot_P62095 [chloroplast] + 0.00152104 prot_P62100 [chloroplast] + 0.00138054 prot_P62109 [chloroplast] + 0.00172321 prot_P62113 [chloroplast] → O2, oxygen [chloroplast] + 4 H+, proton [thylakoidLumen] + 2 Plastoquinol-9 [chloroplast]
   Genes: ATws_4_CG10110 and ATws_4_CG10400 and ATws_4_CG10590 and ATws_4_CG10720 and AtCg00070 and AtCg00080 and AtCg00220 and AtCg00270 and AtCg00300 and AtCg00550 and AtCg00560 and AtCg00570 and AtCg00580 and AtCg00690 and AtCg00700 and ATws_4_1G15590 and ATws_4_1G43070 and ATws_4_1G60760 and ATws_4_1G71530 and ATws_4_2G14110 and ATws_4_2G29430 and ATws_4_3G30190 and ATws_4_3G46140 and ATws_4_4G15270

679. photosystem II (PSII_h_EXP_272), EC 1.10.3.9
   2 H2O, water [chloroplast] + 4 H+, proton [chloroplast] + 4 Photon [chloroplast] + 2 Plastoquinone-9 [chloroplast] + 0.00851752 prot_G00051 [chloroplast] + 0.00847227 prot_G00218 [chloroplast] + 0.0043989 prot_G00343 [chloroplast] + 0.00585607 prot_G00358 [chloroplast] + 0.00354605 prot_G00440 [chloroplast] + 0.00411388 prot_G00501 [chloroplast] + 0.00334461 prot_G00683 [chloroplast] + 0.0105954 prot_G00802 [chloroplast] + 0.00747528 prot_G01167 [chloroplast] + 0.0118793 prot_G01554 [chloroplast] + 0.0170967 prot_G01588 [chloroplast] + 0.0033811 prot_G01625 [chloroplast] + 0.0254748 prot_G01667 [chloroplast] + 0.0144323 prot_P56761 [chloroplast] + 0.00342562 prot_P56779 [chloroplast] + 0.00150243 prot_P56781 [chloroplast] + 0.0025454 prot_P56782 [chloroplast] + 0.00239724 prot_P56790 [chloroplast] + 0.00163125 prot_P60129 [chloroplast] + 0.00139477 prot_P61839 [chloroplast] + 0.00161446 prot_P62095 [chloroplast] + 0.00152104 prot_P62100 [chloroplast] + 0.00138054 prot_P62109 [chloroplast] + 0.00172321 prot_P62113 [chloroplast] → O2, oxygen [chloroplast] + 4 H+, proton [thylakoidLumen] + 2 Plastoquinol-9 [chloroplast]
   Genes: ATws_4_CG10110 and ATws_4_CG10290 and ATws_4_CG10590 and ATws_4_CG10830 and AtCg00070 and AtCg00080 and AtCg00220 and AtCg00270 and AtCg00300 and AtCg00550 and AtCg00560 and AtCg00570 and AtCg00580 and AtCg00690 and AtCg00700 and ATws_4_1G15590 and ATws_4_1G43070 and ATws_4_1G60760 and ATws_4_1G71530 and ATws_4_2G14110 and ATws_4_2G29430 and ATws_4_3G30190 and ATws_4_3G46140 and ATws_4_4G15270

680. photosystem II (PSII_h_EXP_273), EC 1.10.3.9
   2 H2O, water [chloroplast] + 4 H+, proton [chloroplast] + 4 Photon [chloroplast] + 2 Plastoquinone-9 [chloroplast] + 0.00851752 prot_G00051 [chloroplast] + 0.00847227 prot_G00218 [chloroplast] + 0.0043989 prot_G00343 [chloroplast] + 0.00585607 prot_G00358 [chloroplast] + 0.00354605 prot_G00440 [chloroplast] + 0.00411388 prot_G00501 [chloroplast] + 0.00334461 prot_G00683 [chloroplast] + 0.0105954 prot_G00802 [chloroplast] + 0.00747528 prot_G01167 [chloroplast] + 0.0254748 prot_G01565 [chloroplast] + 0.0033811 prot_G01577 [chloroplast] + 0.0170967 prot_G01602 [chloroplast] + 0.0118793 prot_G01611 [chloroplast] + 0.0144323 prot_P56761 [chloroplast] + 0.00342562 prot_P56779 [chloroplast] + 0.00150243 prot_P56781 [chloroplast] + 0.0025454 prot_P56782 [chloroplast] + 0.00239724 prot_P56790 [chloroplast] + 0.00163125 prot_P60129 [chloroplast] + 0.00139477 prot_P61839 [chloroplast] + 0.00161446 prot_P62095 [chloroplast] + 0.00152104 prot_P62100 [chloroplast] + 0.00138054 prot_P62109 [chloroplast] + 0.00172321 prot_P62113 [chloroplast] → O2, oxygen [chloroplast] + 4 H+, proton [thylakoidLumen] + 2 Plastoquinol-9 [chloroplast]
   Genes: ATws_4_CG10030 and ATws_4_CG10240 and ATws_4_CG10720 and ATws_4_CG10820 and AtCg00070 and AtCg00080 and AtCg00220 and AtCg00270 and AtCg00300 and AtCg00550 and AtCg00560 and AtCg00570 and AtCg00580 and AtCg00690 and AtCg00700 and ATws_4_1G15590 and ATws_4_1G43070 and ATws_4_1G60760 and ATws_4_1G71530 and ATws_4_2G14110 and ATws_4_2G29430 and ATws_4_3G30190 and ATws_4_3G46140 and ATws_4_4G15270

681. photosystem II (PSII_h_EXP_274), EC 1.10.3.9
   2 H2O, water [chloroplast] + 4 H+, proton [chloroplast] + 4 Photon [chloroplast] + 2 Plastoquinone-9 [chloroplast] + 0.00851752 prot_G00051 [chloroplast] + 0.00847227 prot_G00218 [chloroplast] + 0.0043989 prot_G00343 [chloroplast] + 0.00585607 prot_G00358 [chloroplast] + 0.00354605 prot_G00440 [chloroplast] + 0.00411388 prot_G00501 [chloroplast] + 0.00334461 prot_G00683 [chloroplast] + 0.0105954 prot_G00802 [chloroplast] + 0.00747528 prot_G01167 [chloroplast] + 0.0254748 prot_G01565 [chloroplast] + 0.0170967 prot_G01574 [chloroplast] + 0.0118793 prot_G01611 [chloroplast] + 0.0033811 prot_G01625 [chloroplast] + 0.0144323 prot_P56761 [chloroplast] + 0.00342562 prot_P56779 [chloroplast] + 0.00150243 prot_P56781 [chloroplast] + 0.0025454 prot_P56782 [chloroplast] + 0.00239724 prot_P56790 [chloroplast] + 0.00163125 prot_P60129 [chloroplast] + 0.00139477 prot_P61839 [chloroplast] + 0.00161446 prot_P62095 [chloroplast] + 0.00152104 prot_P62100 [chloroplast] + 0.00138054 prot_P62109 [chloroplast] + 0.00172321 prot_P62113 [chloroplast] → O2, oxygen [chloroplast] + 4 H+, proton [thylakoidLumen] + 2 Plastoquinol-9 [chloroplast]
   Genes: ATws_4_CG10030 and ATws_4_CG10240 and ATws_4_CG10710 and ATws_4_CG10830 and AtCg00070 and AtCg00080 and AtCg00220 and AtCg00270 and AtCg00300 and AtCg00550 and AtCg00560 and AtCg00570 and AtCg00580 and AtCg00690 and AtCg00700 and ATws_4_1G15590 and ATws_4_1G43070 and ATws_4_1G60760 and ATws_4_1G71530 and ATws_4_2G14110 and ATws_4_2G29430 and ATws_4_3G30190 and ATws_4_3G46140 and ATws_4_4G15270

682. photosystem II (PSII_h_EXP_275), EC 1.10.3.9
   2 H2O, water [chloroplast] + 4 H+, proton [chloroplast] + 4 Photon [chloroplast] + 2 Plastoquinone-9 [chloroplast] + 0.00851752 prot_G00051 [chloroplast] + 0.00847227 prot_G00218 [chloroplast] + 0.0043989 prot_G00343 [chloroplast] + 0.00585607 prot_G00358 [chloroplast] + 0.00354605 prot_G00440 [chloroplast] + 0.00411388 prot_G00501 [chloroplast] + 0.00334461 prot_G00683 [chloroplast] + 0.0105954 prot_G00802 [chloroplast] + 0.00747528 prot_G01167 [chloroplast] + 0.0118793 prot_G01575 [chloroplast] + 0.0033811 prot_G01577 [chloroplast] + 0.0170967 prot_G01588 [chloroplast] + 0.0254748 prot_G01667 [chloroplast] + 0.0144323 prot_P56761 [chloroplast] + 0.00342562 prot_P56779 [chloroplast] + 0.00150243 prot_P56781 [chloroplast] + 0.0025454 prot_P56782 [chloroplast] + 0.00239724 prot_P56790 [chloroplast] + 0.00163125 prot_P60129 [chloroplast] + 0.00139477 prot_P61839 [chloroplast] + 0.00161446 prot_P62095 [chloroplast] + 0.00152104 prot_P62100 [chloroplast] + 0.00138054 prot_P62109 [chloroplast] + 0.00172321 prot_P62113 [chloroplast] → O2, oxygen [chloroplast] + 4 H+, proton [thylakoidLumen] + 2 Plastoquinol-9 [chloroplast]
   Genes: ATws_4_CG10180 and ATws_4_CG10290 and ATws_4_CG10590 and ATws_4_CG10720 and AtCg00070 and AtCg00080 and AtCg00220 and AtCg00270 and AtCg00300 and AtCg00550 and AtCg00560 and AtCg00570 and AtCg00580 and AtCg00690 and AtCg00700 and ATws_4_1G15590 and ATws_4_1G43070 and ATws_4_1G60760 and ATws_4_1G71530 and ATws_4_2G14110 and ATws_4_2G29430 and ATws_4_3G30190 and ATws_4_3G46140 and ATws_4_4G15270

683. photosystem II (PSII_h_EXP_276), EC 1.10.3.9
   2 H2O, water [chloroplast] + 4 H+, proton [chloroplast] + 4 Photon [chloroplast] + 2 Plastoquinone-9 [chloroplast] + 0.00851752 prot_G00051 [chloroplast] + 0.00847227 prot_G00218 [chloroplast] + 0.0043989 prot_G00343 [chloroplast] + 0.00585607 prot_G00358 [chloroplast] + 0.00354605 prot_G00440 [chloroplast] + 0.00411388 prot_G00501 [chloroplast] + 0.00334461 prot_G00683 [chloroplast] + 0.0105954 prot_G00802 [chloroplast] + 0.00747528 prot_G01167 [chloroplast] + 0.0118793 prot_G01554 [chloroplast] + 0.0254748 prot_G01565 [chloroplast] + 0.0170967 prot_G01574 [chloroplast] + 0.0033811 prot_G01577 [chloroplast] + 0.0144323 prot_P56761 [chloroplast] + 0.00342562 prot_P56779 [chloroplast] + 0.00150243 prot_P56781 [chloroplast] + 0.0025454 prot_P56782 [chloroplast] + 0.00239724 prot_P56790 [chloroplast] + 0.00163125 prot_P60129 [chloroplast] + 0.00139477 prot_P61839 [chloroplast] + 0.00161446 prot_P62095 [chloroplast] + 0.00152104 prot_P62100 [chloroplast] + 0.00138054 prot_P62109 [chloroplast] + 0.00172321 prot_P62113 [chloroplast] → O2, oxygen [chloroplast] + 4 H+, proton [thylakoidLumen] + 2 Plastoquinol-9 [chloroplast]
   Genes: ATws_4_CG10110 and ATws_4_CG10240 and ATws_4_CG10710 and ATws_4_CG10720 and AtCg00070 and AtCg00080 and AtCg00220 and AtCg00270 and AtCg00300 and AtCg00550 and AtCg00560 and AtCg00570 and AtCg00580 and AtCg00690 and AtCg00700 and ATws_4_1G15590 and ATws_4_1G43070 and ATws_4_1G60760 and ATws_4_1G71530 and ATws_4_2G14110 and ATws_4_2G29430 and ATws_4_3G30190 and ATws_4_3G46140 and ATws_4_4G15270

684. photosystem II (PSII_h_EXP_277), EC 1.10.3.9
   2 H2O, water [chloroplast] + 4 H+, proton [chloroplast] + 4 Photon [chloroplast] + 2 Plastoquinone-9 [chloroplast] + 0.00851752 prot_G00051 [chloroplast] + 0.00847227 prot_G00218 [chloroplast] + 0.0043989 prot_G00343 [chloroplast] + 0.00585607 prot_G00358 [chloroplast] + 0.00354605 prot_G00440 [chloroplast] + 0.00411388 prot_G00501 [chloroplast] + 0.00334461 prot_G00683 [chloroplast] + 0.0105954 prot_G00802 [chloroplast] + 0.00747528 prot_G01167 [chloroplast] + 0.0118793 prot_G01554 [chloroplast] + 0.0254748 prot_G01565 [chloroplast] + 0.0170967 prot_G01588 [chloroplast] + 0.0033811 prot_G01625 [chloroplast] + 0.0144323 prot_P56761 [chloroplast] + 0.00342562 prot_P56779 [chloroplast] + 0.00150243 prot_P56781 [chloroplast] + 0.0025454 prot_P56782 [chloroplast] + 0.00239724 prot_P56790 [chloroplast] + 0.00163125 prot_P60129 [chloroplast] + 0.00139477 prot_P61839 [chloroplast] + 0.00161446 prot_P62095 [chloroplast] + 0.00152104 prot_P62100 [chloroplast] + 0.00138054 prot_P62109 [chloroplast] + 0.00172321 prot_P62113 [chloroplast] → O2, oxygen [chloroplast] + 4 H+, proton [thylakoidLumen] + 2 Plastoquinol-9 [chloroplast]
   Genes: ATws_4_CG10110 and ATws_4_CG10240 and ATws_4_CG10590 and ATws_4_CG10830 and AtCg00070 and AtCg00080 and AtCg00220 and AtCg00270 and AtCg00300 and AtCg00550 and AtCg00560 and AtCg00570 and AtCg00580 and AtCg00690 and AtCg00700 and ATws_4_1G15590 and ATws_4_1G43070 and ATws_4_1G60760 and ATws_4_1G71530 and ATws_4_2G14110 and ATws_4_2G29430 and ATws_4_3G30190 and ATws_4_3G46140 and ATws_4_4G15270

685. photosystem II (PSII_h_EXP_278), EC 1.10.3.9
   2 H2O, water [chloroplast] + 4 H+, proton [chloroplast] + 4 Photon [chloroplast] + 2 Plastoquinone-9 [chloroplast] + 0.00851752 prot_G00051 [chloroplast] + 0.00847227 prot_G00218 [chloroplast] + 0.0043989 prot_G00343 [chloroplast] + 0.00585607 prot_G00358 [chloroplast] + 0.00354605 prot_G00440 [chloroplast] + 0.00411388 prot_G00501 [chloroplast] + 0.00334461 prot_G00683 [chloroplast] + 0.0105954 prot_G00802 [chloroplast] + 0.00747528 prot_G01167 [chloroplast] + 0.0170967 prot_G01574 [chloroplast] + 0.0033811 prot_G01577 [chloroplast] + 0.0118793 prot_G01611 [chloroplast] + 0.0254748 prot_G01667 [chloroplast] + 0.0144323 prot_P56761 [chloroplast] + 0.00342562 prot_P56779 [chloroplast] + 0.00150243 prot_P56781 [chloroplast] + 0.0025454 prot_P56782 [chloroplast] + 0.00239724 prot_P56790 [chloroplast] + 0.00163125 prot_P60129 [chloroplast] + 0.00139477 prot_P61839 [chloroplast] + 0.00161446 prot_P62095 [chloroplast] + 0.00152104 prot_P62100 [chloroplast] + 0.00138054 prot_P62109 [chloroplast] + 0.00172321 prot_P62113 [chloroplast] → O2, oxygen [chloroplast] + 4 H+, proton [thylakoidLumen] + 2 Plastoquinol-9 [chloroplast]
   Genes: ATws_4_CG10030 and ATws_4_CG10290 and ATws_4_CG10710 and ATws_4_CG10720 and AtCg00070 and AtCg00080 and AtCg00220 and AtCg00270 and AtCg00300 and AtCg00550 and AtCg00560 and AtCg00570 and AtCg00580 and AtCg00690 and AtCg00700 and ATws_4_1G15590 and ATws_4_1G43070 and ATws_4_1G60760 and ATws_4_1G71530 and ATws_4_2G14110 and ATws_4_2G29430 and ATws_4_3G30190 and ATws_4_3G46140 and ATws_4_4G15270

686. photosystem II (PSII_h_EXP_279), EC 1.10.3.9
   2 H2O, water [chloroplast] + 4 H+, proton [chloroplast] + 4 Photon [chloroplast] + 2 Plastoquinone-9 [chloroplast] + 0.00851752 prot_G00051 [chloroplast] + 0.00847227 prot_G00218 [chloroplast] + 0.0043989 prot_G00343 [chloroplast] + 0.00585607 prot_G00358 [chloroplast] + 0.00354605 prot_G00440 [chloroplast] + 0.00411388 prot_G00501 [chloroplast] + 0.00334461 prot_G00683 [chloroplast] + 0.0105954 prot_G00802 [chloroplast] + 0.00747528 prot_G01167 [chloroplast] + 0.0033811 prot_G01577 [chloroplast] + 0.0170967 prot_G01588 [chloroplast] + 0.0118793 prot_G01611 [chloroplast] + 0.0254748 prot_G01672 [chloroplast] + 0.0144323 prot_P56761 [chloroplast] + 0.00342562 prot_P56779 [chloroplast] + 0.00150243 prot_P56781 [chloroplast] + 0.0025454 prot_P56782 [chloroplast] + 0.00239724 prot_P56790 [chloroplast] + 0.00163125 prot_P60129 [chloroplast] + 0.00139477 prot_P61839 [chloroplast] + 0.00161446 prot_P62095 [chloroplast] + 0.00152104 prot_P62100 [chloroplast] + 0.00138054 prot_P62109 [chloroplast] + 0.00172321 prot_P62113 [chloroplast] → O2, oxygen [chloroplast] + 4 H+, proton [thylakoidLumen] + 2 Plastoquinol-9 [chloroplast]
   Genes: ATws_4_CG10030 and ATws_4_CG10400 and ATws_4_CG10590 and ATws_4_CG10720 and AtCg00070 and AtCg00080 and AtCg00220 and AtCg00270 and AtCg00300 and AtCg00550 and AtCg00560 and AtCg00570 and AtCg00580 and AtCg00690 and AtCg00700 and ATws_4_1G15590 and ATws_4_1G43070 and ATws_4_1G60760 and ATws_4_1G71530 and ATws_4_2G14110 and ATws_4_2G29430 and ATws_4_3G30190 and ATws_4_3G46140 and ATws_4_4G15270

687. photosystem II (PSII_h_EXP_28), EC 1.10.3.9
   2 H2O, water [chloroplast] + 4 H+, proton [chloroplast] + 4 Photon [chloroplast] + 2 Plastoquinone-9 [chloroplast] + 0.00851752 prot_G00051 [chloroplast] + 0.00847227 prot_G00218 [chloroplast] + 0.0043989 prot_G00343 [chloroplast] + 0.00585607 prot_G00358 [chloroplast] + 0.00354605 prot_G00440 [chloroplast] + 0.00411388 prot_G00501 [chloroplast] + 0.00334461 prot_G00683 [chloroplast] + 0.00721216 prot_G00953 [chloroplast] + 0.0106338 prot_G01359 [chloroplast] + 0.0170967 prot_G01574 [chloroplast] + 0.0118793 prot_G01575 [chloroplast] + 0.0033811 prot_G01577 [chloroplast] + 0.0254748 prot_G01672 [chloroplast] + 0.0144323 prot_P56761 [chloroplast] + 0.00342562 prot_P56779 [chloroplast] + 0.00150243 prot_P56781 [chloroplast] + 0.0025454 prot_P56782 [chloroplast] + 0.00239724 prot_P56790 [chloroplast] + 0.00163125 prot_P60129 [chloroplast] + 0.00139477 prot_P61839 [chloroplast] + 0.00161446 prot_P62095 [chloroplast] + 0.00152104 prot_P62100 [chloroplast] + 0.00138054 prot_P62109 [chloroplast] + 0.00172321 prot_P62113 [chloroplast] → O2, oxygen [chloroplast] + 4 H+, proton [thylakoidLumen] + 2 Plastoquinol-9 [chloroplast]
   Genes: ATws_4_CG10180 and ATws_4_CG10400 and ATws_4_CG10710 and ATws_4_CG10720 and AtCg00070 and AtCg00080 and AtCg00220 and AtCg00270 and AtCg00300 and AtCg00550 and AtCg00560 and AtCg00570 and AtCg00580 and AtCg00690 and AtCg00700 and ATws_4_1G15590 and ATws_4_1G43070 and ATws_4_1G60760 and ATws_4_1G71530 and ATws_4_2G14110 and ATws_4_2G29430 and ATws_4_3G30190 and ATws_4_4G28450 and ATws_4_5G64980

688. photosystem II (PSII_h_EXP_280), EC 1.10.3.9
   2 H2O, water [chloroplast] + 4 H+, proton [chloroplast] + 4 Photon [chloroplast] + 2 Plastoquinone-9 [chloroplast] + 0.00851752 prot_G00051 [chloroplast] + 0.00847227 prot_G00218 [chloroplast] + 0.0043989 prot_G00343 [chloroplast] + 0.00585607 prot_G00358 [chloroplast] + 0.00354605 prot_G00440 [chloroplast] + 0.00411388 prot_G00501 [chloroplast] + 0.00334461 prot_G00683 [chloroplast] + 0.0105954 prot_G00802 [chloroplast] + 0.00747528 prot_G01167 [chloroplast] + 0.0170967 prot_G01588 [chloroplast] + 0.0118793 prot_G01611 [chloroplast] + 0.0033811 prot_G01625 [chloroplast] + 0.0254748 prot_G01667 [chloroplast] + 0.0144323 prot_P56761 [chloroplast] + 0.00342562 prot_P56779 [chloroplast] + 0.00150243 prot_P56781 [chloroplast] + 0.0025454 prot_P56782 [chloroplast] + 0.00239724 prot_P56790 [chloroplast] + 0.00163125 prot_P60129 [chloroplast] + 0.00139477 prot_P61839 [chloroplast] + 0.00161446 prot_P62095 [chloroplast] + 0.00152104 prot_P62100 [chloroplast] + 0.00138054 prot_P62109 [chloroplast] + 0.00172321 prot_P62113 [chloroplast] → O2, oxygen [chloroplast] + 4 H+, proton [thylakoidLumen] + 2 Plastoquinol-9 [chloroplast]
   Genes: ATws_4_CG10030 and ATws_4_CG10290 and ATws_4_CG10590 and ATws_4_CG10830 and AtCg00070 and AtCg00080 and AtCg00220 and AtCg00270 and AtCg00300 and AtCg00550 and AtCg00560 and AtCg00570 and AtCg00580 and AtCg00690 and AtCg00700 and ATws_4_1G15590 and ATws_4_1G43070 and ATws_4_1G60760 and ATws_4_1G71530 and ATws_4_2G14110 and ATws_4_2G29430 and ATws_4_3G30190 and ATws_4_3G46140 and ATws_4_4G15270

689. photosystem II (PSII_h_EXP_281), EC 1.10.3.9
   2 H2O, water [chloroplast] + 4 H+, proton [chloroplast] + 4 Photon [chloroplast] + 2 Plastoquinone-9 [chloroplast] + 0.00851752 prot_G00051 [chloroplast] + 0.00847227 prot_G00218 [chloroplast] + 0.0043989 prot_G00343 [chloroplast] + 0.00585607 prot_G00358 [chloroplast] + 0.00354605 prot_G00440 [chloroplast] + 0.00411388 prot_G00501 [chloroplast] + 0.00334461 prot_G00683 [chloroplast] + 0.0105954 prot_G00802 [chloroplast] + 0.00747528 prot_G01167 [chloroplast] + 0.0254748 prot_G01565 [chloroplast] + 0.0118793 prot_G01575 [chloroplast] + 0.0033811 prot_G01577 [chloroplast] + 0.0170967 prot_G01588 [chloroplast] + 0.0144323 prot_P56761 [chloroplast] + 0.00342562 prot_P56779 [chloroplast] + 0.00150243 prot_P56781 [chloroplast] + 0.0025454 prot_P56782 [chloroplast] + 0.00239724 prot_P56790 [chloroplast] + 0.00163125 prot_P60129 [chloroplast] + 0.00139477 prot_P61839 [chloroplast] + 0.00161446 prot_P62095 [chloroplast] + 0.00152104 prot_P62100 [chloroplast] + 0.00138054 prot_P62109 [chloroplast] + 0.00172321 prot_P62113 [chloroplast] → O2, oxygen [chloroplast] + 4 H+, proton [thylakoidLumen] + 2 Plastoquinol-9 [chloroplast]
   Genes: ATws_4_CG10180 and ATws_4_CG10240 and ATws_4_CG10590 and ATws_4_CG10720 and AtCg00070 and AtCg00080 and AtCg00220 and AtCg00270 and AtCg00300 and AtCg00550 and AtCg00560 and AtCg00570 and AtCg00580 and AtCg00690 and AtCg00700 and ATws_4_1G15590 and ATws_4_1G43070 and ATws_4_1G60760 and ATws_4_1G71530 and ATws_4_2G14110 and ATws_4_2G29430 and ATws_4_3G30190 and ATws_4_3G46140 and ATws_4_4G15270

690. photosystem II (PSII_h_EXP_282), EC 1.10.3.9
   2 H2O, water [chloroplast] + 4 H+, proton [chloroplast] + 4 Photon [chloroplast] + 2 Plastoquinone-9 [chloroplast] + 0.00851752 prot_G00051 [chloroplast] + 0.00847227 prot_G00218 [chloroplast] + 0.0043989 prot_G00343 [chloroplast] + 0.00585607 prot_G00358 [chloroplast] + 0.00354605 prot_G00440 [chloroplast] + 0.00411388 prot_G00501 [chloroplast] + 0.00334461 prot_G00683 [chloroplast] + 0.0105954 prot_G00802 [chloroplast] + 0.00747528 prot_G01167 [chloroplast] + 0.0118793 prot_G01554 [chloroplast] + 0.0033811 prot_G01577 [chloroplast] + 0.0170967 prot_G01588 [chloroplast] + 0.0254748 prot_G01667 [chloroplast] + 0.0144323 prot_P56761 [chloroplast] + 0.00342562 prot_P56779 [chloroplast] + 0.00150243 prot_P56781 [chloroplast] + 0.0025454 prot_P56782 [chloroplast] + 0.00239724 prot_P56790 [chloroplast] + 0.00163125 prot_P60129 [chloroplast] + 0.00139477 prot_P61839 [chloroplast] + 0.00161446 prot_P62095 [chloroplast] + 0.00152104 prot_P62100 [chloroplast] + 0.00138054 prot_P62109 [chloroplast] + 0.00172321 prot_P62113 [chloroplast] → O2, oxygen [chloroplast] + 4 H+, proton [thylakoidLumen] + 2 Plastoquinol-9 [chloroplast]
   Genes: ATws_4_CG10110 and ATws_4_CG10290 and ATws_4_CG10590 and ATws_4_CG10720 and AtCg00070 and AtCg00080 and AtCg00220 and AtCg00270 and AtCg00300 and AtCg00550 and AtCg00560 and AtCg00570 and AtCg00580 and AtCg00690 and AtCg00700 and ATws_4_1G15590 and ATws_4_1G43070 and ATws_4_1G60760 and ATws_4_1G71530 and ATws_4_2G14110 and ATws_4_2G29430 and ATws_4_3G30190 and ATws_4_3G46140 and ATws_4_4G15270

691. photosystem II (PSII_h_EXP_283), EC 1.10.3.9
   2 H2O, water [chloroplast] + 4 H+, proton [chloroplast] + 4 Photon [chloroplast] + 2 Plastoquinone-9 [chloroplast] + 0.00851752 prot_G00051 [chloroplast] + 0.00847227 prot_G00218 [chloroplast] + 0.0043989 prot_G00343 [chloroplast] + 0.00585607 prot_G00358 [chloroplast] + 0.00354605 prot_G00440 [chloroplast] + 0.00411388 prot_G00501 [chloroplast] + 0.00334461 prot_G00683 [chloroplast] + 0.0105954 prot_G00802 [chloroplast] + 0.00747528 prot_G01167 [chloroplast] + 0.0254748 prot_G01565 [chloroplast] + 0.0170967 prot_G01574 [chloroplast] + 0.0033811 prot_G01577 [chloroplast] + 0.0118793 prot_G01611 [chloroplast] + 0.0144323 prot_P56761 [chloroplast] + 0.00342562 prot_P56779 [chloroplast] + 0.00150243 prot_P56781 [chloroplast] + 0.0025454 prot_P56782 [chloroplast] + 0.00239724 prot_P56790 [chloroplast] + 0.00163125 prot_P60129 [chloroplast] + 0.00139477 prot_P61839 [chloroplast] + 0.00161446 prot_P62095 [chloroplast] + 0.00152104 prot_P62100 [chloroplast] + 0.00138054 prot_P62109 [chloroplast] + 0.00172321 prot_P62113 [chloroplast] → O2, oxygen [chloroplast] + 4 H+, proton [thylakoidLumen] + 2 Plastoquinol-9 [chloroplast]
   Genes: ATws_4_CG10030 and ATws_4_CG10240 and ATws_4_CG10710 and ATws_4_CG10720 and AtCg00070 and AtCg00080 and AtCg00220 and AtCg00270 and AtCg00300 and AtCg00550 and AtCg00560 and AtCg00570 and AtCg00580 and AtCg00690 and AtCg00700 and ATws_4_1G15590 and ATws_4_1G43070 and ATws_4_1G60760 and ATws_4_1G71530 and ATws_4_2G14110 and ATws_4_2G29430 and ATws_4_3G30190 and ATws_4_3G46140 and ATws_4_4G15270

692. photosystem II (PSII_h_EXP_284), EC 1.10.3.9
   2 H2O, water [chloroplast] + 4 H+, proton [chloroplast] + 4 Photon [chloroplast] + 2 Plastoquinone-9 [chloroplast] + 0.00851752 prot_G00051 [chloroplast] + 0.00847227 prot_G00218 [chloroplast] + 0.0043989 prot_G00343 [chloroplast] + 0.00585607 prot_G00358 [chloroplast] + 0.00354605 prot_G00440 [chloroplast] + 0.00411388 prot_G00501 [chloroplast] + 0.00334461 prot_G00683 [chloroplast] + 0.0105954 prot_G00802 [chloroplast] + 0.00747528 prot_G01167 [chloroplast] + 0.0254748 prot_G01565 [chloroplast] + 0.0170967 prot_G01588 [chloroplast] + 0.0118793 prot_G01611 [chloroplast] + 0.0033811 prot_G01625 [chloroplast] + 0.0144323 prot_P56761 [chloroplast] + 0.00342562 prot_P56779 [chloroplast] + 0.00150243 prot_P56781 [chloroplast] + 0.0025454 prot_P56782 [chloroplast] + 0.00239724 prot_P56790 [chloroplast] + 0.00163125 prot_P60129 [chloroplast] + 0.00139477 prot_P61839 [chloroplast] + 0.00161446 prot_P62095 [chloroplast] + 0.00152104 prot_P62100 [chloroplast] + 0.00138054 prot_P62109 [chloroplast] + 0.00172321 prot_P62113 [chloroplast] → O2, oxygen [chloroplast] + 4 H+, proton [thylakoidLumen] + 2 Plastoquinol-9 [chloroplast]
   Genes: ATws_4_CG10030 and ATws_4_CG10240 and ATws_4_CG10590 and ATws_4_CG10830 and AtCg00070 and AtCg00080 and AtCg00220 and AtCg00270 and AtCg00300 and AtCg00550 and AtCg00560 and AtCg00570 and AtCg00580 and AtCg00690 and AtCg00700 and ATws_4_1G15590 and ATws_4_1G43070 and ATws_4_1G60760 and ATws_4_1G71530 and ATws_4_2G14110 and ATws_4_2G29430 and ATws_4_3G30190 and ATws_4_3G46140 and ATws_4_4G15270

693. photosystem II (PSII_h_EXP_285), EC 1.10.3.9
   2 H2O, water [chloroplast] + 4 H+, proton [chloroplast] + 4 Photon [chloroplast] + 2 Plastoquinone-9 [chloroplast] + 0.00851752 prot_G00051 [chloroplast] + 0.00847227 prot_G00218 [chloroplast] + 0.0043989 prot_G00343 [chloroplast] + 0.00585607 prot_G00358 [chloroplast] + 0.00354605 prot_G00440 [chloroplast] + 0.00411388 prot_G00501 [chloroplast] + 0.00334461 prot_G00683 [chloroplast] + 0.0105954 prot_G00802 [chloroplast] + 0.00747528 prot_G01167 [chloroplast] + 0.0118793 prot_G01554 [chloroplast] + 0.0254748 prot_G01565 [chloroplast] + 0.0033811 prot_G01577 [chloroplast] + 0.0170967 prot_G01588 [chloroplast] + 0.0144323 prot_P56761 [chloroplast] + 0.00342562 prot_P56779 [chloroplast] + 0.00150243 prot_P56781 [chloroplast] + 0.0025454 prot_P56782 [chloroplast] + 0.00239724 prot_P56790 [chloroplast] + 0.00163125 prot_P60129 [chloroplast] + 0.00139477 prot_P61839 [chloroplast] + 0.00161446 prot_P62095 [chloroplast] + 0.00152104 prot_P62100 [chloroplast] + 0.00138054 prot_P62109 [chloroplast] + 0.00172321 prot_P62113 [chloroplast] → O2, oxygen [chloroplast] + 4 H+, proton [thylakoidLumen] + 2 Plastoquinol-9 [chloroplast]
   Genes: ATws_4_CG10110 and ATws_4_CG10240 and ATws_4_CG10590 and ATws_4_CG10720 and AtCg00070 and AtCg00080 and AtCg00220 and AtCg00270 and AtCg00300 and AtCg00550 and AtCg00560 and AtCg00570 and AtCg00580 and AtCg00690 and AtCg00700 and ATws_4_1G15590 and ATws_4_1G43070 and ATws_4_1G60760 and ATws_4_1G71530 and ATws_4_2G14110 and ATws_4_2G29430 and ATws_4_3G30190 and ATws_4_3G46140 and ATws_4_4G15270